One subsystem of KBase model GCF_000024325.1, a genome-scale metabolic model of Desulfohalobium retbaense DSM 5692: 8 reactions and 9 genes.
The model file names no subsystems; reactions are grouped by the subsystem or pathway that their identifiers have in BiGG, VMH, KEGG or MetaCyc, so a group may be only a fragment of its pathway.

1. sedoheptulose-7-phosphate:D-glyceraldehyde-3-phosphate glyceronetransferase, EC 2.2.1.2
   Glyceraldehyde3-phosphate + Sedoheptulose7-phosphate ⇌ D-fructose-6-phosphate + D-Erythrose4-phosphate  (cytosol)
   Genes: DRET_RS06755
   KEGG R08575

2. Sedoheptulose-7-phosphate:D-glyceraldehyde-3-phosphate glycolaldehyde transferase, EC 2.2.1.1
   Glyceraldehyde3-phosphate + Sedoheptulose7-phosphate ⇌ ribose-5-phosphate + D-Xylulose5-phosphate  (cytosol)
   Genes: DRET_RS08775 and DRET_RS04300
   KEGG R01641

3. D-ribose-5-phosphate aldose-ketose-isomerase, EC 5.3.1.6
   ribose-5-phosphate ⇌ D-Ribulose5-phosphate  (cytosol)
   Genes: DRET_RS04305
   KEGG R01056

4. D-Ribulose-5-phosphate 3-epimerase, EC 5.1.3.1
   D-Ribulose5-phosphate ⇌ D-Xylulose5-phosphate  (cytosol)
   Genes: DRET_RS09775
   KEGG R01529

5. ATP:D-ribose-5-phosphate diphosphotransferase, EC 2.7.6.1
   ATP + ribose-5-phosphate ⇌ AMP + H+ + PRPP  (cytosol)
   Genes: DRET_RS04240
   KEGG R01049

6. beta-D-Glucose-6-phosphate:NADP+ 1-oxoreductase, EC 1.1.1.49
   NADP + beta-D-Glucose 6-phosphate ⇌ NADPH + H+ + 6-phospho-D-glucono-1-5-lactone  (cytosol)
   Genes: DRET_RS12465
   KEGG R02736

7. 6-Phospho-D-glucono-1,5-lactone lactonohydrolase, EC 3.1.1.31
   H2O + 6-phospho-D-glucono-1-5-lactone → H+ + 6-Phospho-D-gluconate  (cytosol)
   Genes: DRET_RS12470
   KEGG R02035

8. 6-Phospho-D-gluconate:NADP+ 2-oxidoreductase (decarboxylating), EC 1.1.1.351, 1.1.1.44
   NADP + 6-Phospho-D-gluconate → NADPH + CO2 + D-Ribulose5-phosphate  (cytosol)
   Genes: DRET_RS12460
   KEGG R01528

Subsystem: Pentose phosphate pathway